One subsystem of AGORA2 Acinetobacter baumannii NIPH 201, a genome-scale metabolic model of Acinetobacter baumannii NIPH 201, version 2.01: 26 reactions and 33 genes.

reaction | equation | compartment | EC | gene rule | PMID
trans-4-Hydroxy-L-proline 2-epimerase | trans-4-hydroxy-L-proline <-> cis-4-Hydroxy-D-proline | cytosol | 5.1.1.8 | F922_RS15760 | -
cis-4-Hydroxy-D-proline:oxygen oxidoreductase (deaminating) | cis-4-Hydroxy-D-proline + O2 -> 1-Pyrroline-4-hydroxy-2-carboxylate + Hydrogen peroxide + proton | cytosol | 1.4.3.3 | F922_RS15755 | -
1-Pyrroline-4-hydroxy-2-carboxylate aminohydrolase (decyclizing) | 1-Pyrroline-4-hydroxy-2-carboxylate + Water + proton <-> 2,5-Dioxopentanoate + Ammonium | cytosol | 3.5.4.22 | F922_RS15775 | -
5-deoxyadenosine nuclosidase | 5-Deoxyadenosine + Water -> 5-deoxyribose + Adenine | cytosol | - | - | -
acetylglutamate kinase | N-acetyl-L-glutamate(2-) + ATP -> N-acetyl-L-gamma-glutamyl phosphate(3-) + ADP | cytosol | 2.7.2.8 | 1217630.3.3032_19.peg | -
acetylornithine transaminase | N(2)-acetyl-L-ornithine + 2-Oxoglutarate <-> 2-acetamido-5-oxopentanoate + L-glutamate | cytosol | 2.6.1.11 | 1217630.3.1610_7.peg | -
glutamate 5-kinase | ATP + L-glutamate -> ADP + L-Glutamate 5-phosphate | cytosol | 2.7.2.11 | 1217630.3.922.peg | -
Glutamate-5-semialdehyde dehydrogenase, reversible | L-Glutamate 5-phosphate + proton + Nicotinamide adenine dinucleotide phosphate - reduced <-> L-Glutamate 5-semialdehyde + Nicotinamide adenine dinucleotide phosphate + hydrogenphosphate | cytosol | 1.2.1.41 | 1217630.3.3217.peg | -
Adenosylmethionine Decarboxylase | S-Adenosyl-L-methionine + proton -> S-Adenosylmethioninamine + Carbon dioxide | cytosol | 4.1.1.50 | - | -
allophanate hydrolase | Allophanate + Water + 3 proton -> 2 Carbon dioxide + 2 Ammonium | cytosol | 3.5.1.54 | F922_RS15985 or (F922_RS16065 and F922_RS16065) | -
Arginine deiminase | L-arginine + Water -> L-citrulline + Ammonium | cytosol | 3.5.3.6 | - | -
Arginine succinyltransferase | L-arginine + Succinyl-CoA -> Coenzyme A + proton + N2-Succinyl-L-arginine | cytosol | 2.3.1.109 | F922_RS17270 or F922_RS06360 | -
Succinylarginine dihydrolase | 2 Water + 2 proton + N2-Succinyl-L-arginine -> Carbon dioxide + 2 Ammonium + N2-Succinyl-L-ornithine | cytosol | 2.6.1.69 | F922_RS06370 | -
Succinylornithine transaminase | 2-Oxoglutarate + N2-Succinyl-L-ornithine -> L-glutamate + N2-Succinyl-L-glutamate 5-semialdehyde | cytosol | 2.6.1.81 | F922_RS06355 or F922_RS17275 | -
Succinylglutamic semialdehyde dehydrogenase | Water + Nicotinamide adenine dinucleotide + N2-Succinyl-L-glutamate 5-semialdehyde -> 2 proton + Nicotinamide adenine dinucleotide - reduced + N2-Succinyl-L-glutamate | cytosol | 1.2.1.71 | F922_RS06365 | -
Succinylglutamate desuccinylase | Water + N2-Succinyl-L-glutamate -> L-glutamate + Succinate | cytosol | 3.5.1.96 | F922_RS06375 | -
Carbamate kinase | ATP + Carbon dioxide + Ammonium <-> ADP + Carbamoyl phosphate + 2 proton | cytosol | 2.7.2.2 | - | -
L-Erythro-4-Hydroxyglutamate:2-Oxoglutarate Aminotransferase | 2-Oxoglutarate + erythro-4-hydroxy-L-glutamate(1-) -> 4-hydroxy-2-oxoglutarate(2-) + L-glutamate | cytosol | 2.6.1.1 | F922_RS21805 or F922_RS09125 or F922_RS04790 or F922_RS14920 or F922_RS15170 | -
2-dehydro-3-deoxy-phosphogluconate aldolase | 4-hydroxy-2-oxoglutarate(2-) <-> glyoxylate + Pyruvate | cytosol | 4.1.2.14 | F922_RS20375 and F922_RS20375 | -
methylthioadenosine nucleosidase | 5-Methylthioadenosine + Water -> 5-Methylthio-D-ribose + Adenine | cytosol | 3.2.2.16 | F922_RS22765 and F922_RS22765 | -
ornithine transaminase | 2-Oxoglutarate + Ornithine -> L-Glutamate 5-semialdehyde + L-glutamate | cytosol | 2.6.1.13 | - | -
L-ProlineNADP+ 5-oxidoreductase | Nicotinamide adenine dinucleotide phosphate + L-proline <-> 1-Pyrroline-5-carboxylate + 2 proton + Nicotinamide adenine dinucleotide phosphate - reduced | cytosol | 1.5.1.2 | F922_RS19685 or F922_RS16555 | -
L-ProlineNAD+ 5-Oxidoreductase | Nicotinamide adenine dinucleotide + L-proline -> 1-Pyrroline-5-carboxylate + 2 proton + Nicotinamide adenine dinucleotide - reduced | cytosol | 1.5.1.2, 1.5.99.8 | F922_RS19685 or F922_RS16555 | -
Proline Dehydrogenase | Flavin adenine dinucleotide oxidized + L-proline -> 1-Pyrroline-5-carboxylate + Flavin adenine dinucleotide reduced + proton | cytosol | 1.5.-.-, 1.5.99.8 | F922_RS14580 | -
Proline dehydrogenase (trans-4-Hydroxy-L-proline) | trans-4-hydroxy-L-proline + Flavin adenine dinucleotide oxidized <-> L-1-Pyrroline-3-hydroxy-5-carboxylate + Flavin adenine dinucleotide reduced + proton | cytosol | 1.5.99.8 | F922_RS14580 | -
urease | Water + 2 proton + Urea -> Carbon dioxide + 2 Ammonium | cytosol | 3.5.1.5 | (F922_RS17740 and F922_RS17735 and F922_RS17730) or (F922_RS17745 and F922_RS17715 and F922_RS17720 and F922_RS17725) | -

Genes: F922_RS15775, F922_RS15760, F922_RS15755, 1217630.3.3032_19.peg, 1217630.3.1610_7.peg, F922_RS15985, F922_RS16065, F922_RS17270, F922_RS06360, F922_RS20375, F922_RS21805, F922_RS09125, F922_RS04790, F922_RS14920, F922_RS15170, 1217630.3.3217.peg, 1217630.3.922.peg, F922_RS22765, F922_RS19685, F922_RS16555, F922_RS14580, F922_RS06370, F922_RS06375, F922_RS06365, F922_RS06355, F922_RS17275, F922_RS17740, F922_RS17735, F922_RS17730, F922_RS17745, F922_RS17715, F922_RS17720, F922_RS17725

Subsystem: Arginine and proline metabolism